One subsystem of KBase model GCF_001050475.1, a genome-scale metabolic model of Companilactobacillus ginsenosidimutans: 9 reactions and 7 genes.
The model file names no subsystems; reactions are grouped by the subsystem or pathway that their identifiers have in BiGG, VMH, KEGG or MetaCyc, so a group may be only a fragment of its pathway.

1. (R)-Mevalonate:NADP+ oxidoreductase (CoA acylating), EC 1.1.1.34
   2 NADPH + 2 H+ + HMG-CoA -> 2 NADP + CoA + Mevalonic acid  (cytosol)

2. ATP:(R)-mevalonate 5-phosphotransferase, EC 2.7.1.36
   ATP + Mevalonic acid <-> ADP + H+ + 5-phosphomevalonate  (cytosol)
   Genes: ABM34_RS02825

3. ATP:(R)-5-phosphomevalonate phosphotransferase, EC 2.7.4.2
   ATP + H+ + 5-phosphomevalonate <-> ADP + 5-diphosphomevalonate  (cytosol)
   Genes: ABM34_RS02835

4. ATP:(R)-5-diphosphomevalonate carboxy-lyase (adding ATP; isopentenyl-diphosphate-forming), EC 4.1.1.33
   ATP + 5-diphosphomevalonate -> ADP + Phosphate + CO2 + Isopentenyldiphosphate  (cytosol)
   Genes: ABM34_RS02830

5. trans,trans-Farnesyl-diphosphate:isopentenyl-diphosphate farnesyltranstransferase, EC 2.5.1.29
   Isopentenyldiphosphate + Farnesyldiphosphate -> PPi + H+ + Geranylgeranyl diphosphate  (cytosol)
   Genes: ABM34_RS09370

6. Isopentenyl-diphosphate delta3-delta2-isomerase, EC 5.3.3.2
   Isopentenyldiphosphate <-> DMAPP  (cytosol)
   Genes: ABM34_RS02840

7. Dimethylallyl-diphosphate:isopentenyl-diphosphate, EC 2.5.1.1
   Isopentenyldiphosphate + DMAPP -> PPi + H+ + Geranyldiphosphate  (cytosol)
   Genes: ABM34_RS03490

8. Geranyl-diphosphate:isopentenyl-diphosphate geranyltrans-transferase, EC 2.5.1.10
   Isopentenyldiphosphate + Geranyldiphosphate -> PPi + H+ + Farnesyldiphosphate  (cytosol)
   Genes: ABM34_RS03490

9. Undecaprenyl diphosphate synthase, EC 2.5.1.31
   8 Isopentenyldiphosphate + Farnesyldiphosphate <-> 8 PPi + 8 H+ + Bactoprenyl diphosphate  (cytosol)
   Genes: ABM34_RS03240

Subsystem: Terpenoid backbone biosynthesis